One subsystem of AGORA2 Cutibacterium acnes HL110PA4, a genome-scale metabolic model of Cutibacterium acnes HL110PA4, version 2.01: 10 reactions and 13 genes.

- 2-aminomuconate(2-) + H2O + H+ + NADPH -> 2-oxoadipate(2-) + NADP+ + Ammonium in the cytosol. 2-Aminomuconate Reductase (EC 1.5.1.-), encoded by WP_002533428.1. KEGG R01938; MetaNetX MNXR95807.
- 5-(beta-Formylethyl)-4,6-dihydroxypicolinate + H2O + NADP+ <-> 5-(beta-Carboxyethyl)-4,6-dihydroxypicolinate + 2 H+ + NADPH in the cytosol. 5-(2-Formylethyl)-4,6-dihydroxypicolinate: NADP+ Oxidoreductase, encoded by HMPREF9578_RS04175 or WP_002533260.1.
- 5-(beta-Formylethyl)-4,6-dihydroxypicolinate + H2O + NAD+ <-> 5-(beta-Carboxyethyl)-4,6-dihydroxypicolinate + 2 H+ + NADH in the cytosol. 5-(2-Formylethyl)-4,6-dihydroxypicolinate: NAD+ Oxidoreductase, encoded by HMPREF9578_RS04175 or WP_002533260.1.
- 2 3-hydroxyanthranilate + 4 O2 -> Cinnavalininate + 2 Hydrogen peroxide + 4 H+ + 2 superoxide in the cytosol. Catalase (EC 1.11.1.6), encoded by WP_002512810.1 or HMPREF9578_RS05225. KEGG R02670.
- N-(5-Phospho-D-ribosyl)anthranilate <-> 1-(2-Carboxyphenylamino)-1-deoxy-D-ribulose 5-phosphate in the cytosol. phosphoribosylanthranilate isomerase (EC 5.3.1.24), encoded by 765080.3.564_7.peg. MetaNetX MNXR4422.
- 1-(2-Carboxyphenylamino)-1-deoxy-D-ribulose 5-phosphate + H+ -> C-(3-Indolyl)-glycerol 3-phosphate + CO2 + H2O in the cytosol. indole-3-glycerol-phosphate synthase (EC 4.1.1.48), encoded by 765080.3.591_9.peg. MetaNetX MNXR3091.
- C-(3-Indolyl)-glycerol 3-phosphate + L-serine -> Glyceraldehyde 3-phosphate + H2O + L-tryptophan in the cytosol. tryptophan synthase (indoleglycerol phosphate) (EC 4.2.1.20), encoded by 765080.3.589_10.peg or 765080.3.590_11.peg. MetaNetX MNXR7565.
- C-(3-Indolyl)-glycerol 3-phosphate <-> Glyceraldehyde 3-phosphate + Indole in the cytosol. (1S,2R)-1-C-(indol-3-yl)glycerol 3-phosphate (EC 4.2.1.20), encoded by (HMPREF9578_RS08265 and HMPREF9578_RS08260) or HMPREF9578_RS04250. MetaNetX MNXR9546.
- Indole + L-serine -> H2O + L-tryptophan in the cytosol. tryptophan synthase (indole) (EC 4.2.1.122, 4.2.1.20), encoded by (HMPREF9578_RS08260 and HMPREF9578_RS08265) or HMPREF9578_RS04250.
- H2O + L-tryptophan -> Indole + Ammonium + Pyruvate in the cytosol. Tryptophanase (L-tryptophan) irreversible, encoded by HMPREF9578_RS07950.

Genes: WP_002533428.1, HMPREF9578_RS04175, WP_002533260.1, WP_002512810.1, HMPREF9578_RS05225, 765080.3.591_9.peg, 765080.3.564_7.peg, HMPREF9578_RS07950, 765080.3.589_10.peg, 765080.3.590_11.peg, HMPREF9578_RS08260, HMPREF9578_RS08265, HMPREF9578_RS04250

Subsystem: Tryptophan metabolism